Heme synthesis in Escherichia coli ATCC 700728
Subsystem of AGORA2 Escherichia coli ATCC 700728, a genome-scale metabolic model of Escherichia coli ATCC 700728, version 2.01. It holds 9 reactions and 11 genes.

- Fe2+ + Protoporphyrin -> 2 H+ + Protoheme in the cytosol. Ferrochelatase, Cytosol, encoded by BC33_RS20335.
- Farnesyl diphosphate + H2O + Protoheme -> Heme O + Diphosphate in the cytosol. Heme O synthase (EC 2.5.1.-), encoded by BC33_RS20565.
- L-Glutamate 1-semialdehyde <-> 5-Amino-4-oxopentanoate in the cytosol. glutamate-1-semialdehyde aminotransferase (EC 5.4.3.8), encoded by BC33_RS22135.
- 2 5-Amino-4-oxopentanoate -> 2 H2O + H+ + Porphobilinogen in the cytosol. Porphobilinogen Synthase (EC 4.2.1.24), encoded by BC33_RS20855.
- H2O + 4 Porphobilinogen -> Hydroxymethylbilane + 4 Ammonium in the cytosol. Hydroxymethylbilane Synthase (EC 2.5.1.61, 4.3.1.8), encoded by BC33_RS03215.
- Hydroxymethylbilane -> H2O + Uroporphyrinogen III in the cytosol. Uroporphyrinogen-Iii Synthase (EC 4.2.1.75), encoded by (WP_000026069.1 or BC33_RS03220) or (WP_001275870.1 or BC33_RS21030).
- 4 H+ + Uroporphyrinogen III -> 4 CO2 + Coproporphyrinogen III in the cytosol. Uroporphyrinogen Decarboxylase (Uroporphyrinogen Iii) (EC 4.1.1.37), encoded by BC33_RS02060.
- Coproporphyrinogen III + 2 H+ + O2 -> 2 CO2 + 2 H2O + Protoporphyrinogen IX in the cytosol. Coproporphyrinogen Oxidase (O2 Required) (EC 1.3.3.3), encoded by BC33_RS09845.
- UroporphyrinogenI + 4 H+ -> 4 CO2 + Coproporphyrinogen I in the cytosol. uroporphyrinogen decarboxylase (uroporphyrinogen I) (EC 4.1.1.37), encoded by BC33_RS02060.

Genes: BC33_RS09845, BC33_RS20335, BC33_RS22135, BC33_RS20565, BC33_RS03215, BC33_RS20855, WP_000026069.1, BC33_RS03220, WP_001275870.1, BC33_RS21030, BC33_RS02060